Cardiolipin Biosynthesis CL(a-13:0/i-14:0/i-13:0/i-14:0)[rac] (PW398195)

Organism: Homo sapiens
Category: Metabolic

Reactions among these elements
1. Dihydroxyacetone phosphate + NADH => Glycerol 3-phosphate + NAD; catalysed by Glycerol-3-phosphate dehydrogenase [NAD(+)], cytoplasmic (GPD1)
2. Anteisotridecanoyl-CoA + Glycerol 3-phosphate => Coenzyme A + LysoPA(a-13:0/0:0); catalysed by Glycerol-3-phosphate acyltransferase (GPAM)
3. LysoPA(a-13:0/0:0) + Isotetradecanoyl-CoA => PA(a-13:0/i-14:0) + Coenzyme A; catalysed by 1-Acyl-sn-glycerol-3-phosphate acyltransferase epsilon (AGPAT5)
4. Cytidine triphosphate + PA(a-13:0/i-14:0) => Pyrophosphate + CDP-DG(a-13:0/i-14:0); catalysed by Phosphatidate cytidylyltransferase 2 (CDS2)
5. CDP-DG(a-13:0/i-14:0) + Glycerol 3-phosphate => PGP(a-13:0/i-14:0) + Cytidine monophosphate; catalysed by CDP-diacylglycerol--glycerol-3-phosphate 3-phosphatidyltransferase, mitochondrial (PGS1)

Proteins
Glycerol-3-phosphate dehydrogenase [NAD(+)], cytoplasmic (GPD1, P21695); 1-Acyl-sn-glycerol-3-phosphate acyltransferase epsilon (AGPAT5, Q9NUQ2); Phosphatidate cytidylyltransferase 2 (CDS2, O95674); CDP-diacylglycerol--glycerol-3-phosphate 3-phosphatidyltransferase, mitochondrial (PGS1, Q32NB8); Phosphatidylglycerophosphatase and protein-tyrosine phosphatase 1 (PTPMT1, Q8WUK0); Cardiolipin synthase (CRLS1, Q9UJA2); Glycerol-3-phosphate acyltransferase

Genes in the diagram
GPAM

Metabolites
Anteisotridecanoyl-CoA; CDP-DG(a-13:0/i-14:0); CDP-DG(i-13:0/i-14:0); Coenzyme A; Cytidine monophosphate; Cytidine triphosphate; Dihydroxyacetone phosphate; Glycerol 3-phosphate; Hydrogen Ion; Isotetradecanoyl-CoA; LysoPA(a-13:0/0:0); NAD; NADH; PA(a-13:0/i-14:0); PG(16:0/16:0); PGP(a-13:0/i-14:0); Phosphate; Pyrophosphate; Water

Description
Cardiolipin (CL) is an important component of the inner mitochondrial membrane where it constitutes about 20% of the total lipid composition. It is essential for the optimal function of numerous enzymes that are involved in mitochondrial energy metabolism (Wikipedia). Cardiolipin biosynthesis occurs mainly in the mitochondria, but there also exists an alternative synthesis route for CDP-diacylglycerol that takes place in the endoplasmic reticulum. This second route may supplement this pathway. All membrane-localized enzymes are coloured dark green in the image. First, dihydroxyacetone phosphate (or glycerone phosphate) from glycolysis is used by the cytosolic enzyme glycerol-3-phosphate dehydrogenase [NAD(+)] to synthesize sn-glycerol 3-phosphate. Second, the mitochondrial outer membrane enzyme glycerol-3-phosphate acyltransferase esterifies an acyl-group to the sn-1 position of sn-glycerol 3-phosphate to form 1-acyl-sn-glycerol 3-phosphate (lysophosphatidic acid or LPA). Third, the enzyme 1-acyl-sn-glycerol-3-phosphate acyltransferase converts LPA into phosphatidic acid (PA or 1,2-diacyl-sn-glycerol 3-phosphate) by esterifying an acyl-group to the sn-2 position of the glycerol backbone. PA is then transferred to the inner mitochondrial membrane to continue cardiolipin synthesis. Fourth, magnesium-dependent phosphatidate cytidylyltransferase catalyzes the conversion of PA into CDP-diacylglycerol. Fifth, CDP-diacylglycerol--glycerol-3-phosphate 3-phosphatidyltransferase synthesizes phosphatidylglycerophosphate (PGP). Sixth, phosphatidylglycerophosphatase and protein-tyrosine phosphatase dephosphorylates PGP to form phosphatidylglycerol (PG). Last, cardiolipin synthase catalyzes the synthesis of cardiolipin by transferring a phosphatidyl group from a second CDP-diacylglycerol to PG. It requires a divalent metal cation cofactor.

References
PMID 16678169, PMID 21173190, PMID 22409430, PMID 16460752